One subsystem of Astrocyte with PAP GSMM (SchroederLabWSU/ecMMU1868-TPS), a genome-scale metabolic model of Mus musculus: 6163 reactions and 291 genes (part 37 of 38).

5820. Transport of ThrThrArg, Extracellular (reversible)
   Proton [cytoplasm] + 0.451441 prot_Q8VEK9 [cytoplasm] + Threonyl-Threonyl-Arginine [cytoplasm] → Proton [extracellular] + Threonyl-Threonyl-Arginine [extracellular]
   Genes: Slc15a2

5821. Transport of ThrtyrMet, Extracellular
   Proton [extracellular] + 2.43604 prot_Q14BA3 [cytoplasm] + Threonyl-Tyrosyl-Methionine [extracellular] → Proton [cytoplasm] + Threonyl-Tyrosyl-Methionine [cytoplasm]
   Genes: Slc15a1

5822. Transport of ThrtyrMet, Extracellular (reversible)
   Proton [cytoplasm] + 2.43604 prot_Q14BA3 [cytoplasm] + Threonyl-Tyrosyl-Methionine [cytoplasm] → Proton [extracellular] + Threonyl-Tyrosyl-Methionine [extracellular]
   Genes: Slc15a1

5823. Transport of ThrtyrMet, Extracellular
   Proton [extracellular] + 0.261673 prot_Q8VEK9 [cytoplasm] + Threonyl-Tyrosyl-Methionine [extracellular] → Proton [cytoplasm] + Threonyl-Tyrosyl-Methionine [cytoplasm]
   Genes: Slc15a2

5824. Transport of ThrtyrMet, Extracellular (reversible)
   Proton [cytoplasm] + 0.261673 prot_Q8VEK9 [cytoplasm] + Threonyl-Tyrosyl-Methionine [cytoplasm] → Proton [extracellular] + Threonyl-Tyrosyl-Methionine [extracellular]
   Genes: Slc15a2

5825. Thymine reversible transport via facilated diffusion
   25.2172 prot_A0A494BAC3 [cytoplasm] + Thymine [extracellular] → Thymine [cytoplasm]
   Genes: Slc29a2
   MetaNetX MNXR104853

5826. Thymine reversible transport via facilated diffusion (reversible)
   25.2172 prot_A0A494BAC3 [cytoplasm] + Thymine [cytoplasm] → Thymine [extracellular]
   Genes: Slc29a2
   MetaNetX MNXR104853

5827. Transport of N6, N6, N6-Trimethyl-L-Lysine, Diffusion
   N6,N6,N6-Trimethyl-L-Lysine [cytoplasm] → N6,N6,N6-Trimethyl-L-Lysine [extracellular]

5828. Transport of N6, N6, N6-Trimethyl-L-Lysine, Diffusion (reversible)
   N6,N6,N6-Trimethyl-L-Lysine [extracellular] → N6,N6,N6-Trimethyl-L-Lysine [cytoplasm]

5829. Xenobiotic transport
   Tolbutamide [extracellular] → Tolbutamide [cytoplasm]
   MetaNetX MNXR104915

5830. Xenobiotic transport (reversible)
   Tolbutamide [cytoplasm] → Tolbutamide [extracellular]
   MetaNetX MNXR104915

5831. Transport of Trehalose, Reversible
   Trehalose [extracellular] → Trehalose [cytoplasm]

5832. Transport of Trehalose, Reversible (reversible)
   Trehalose [cytoplasm] → Trehalose [extracellular]

5833. Transport of TrpAlaPro, Extracellular
   Proton [extracellular] + 3.36269 prot_Q14BA3 [cytoplasm] + Tryptophanyl-Alanyl-Proline [extracellular] → Proton [cytoplasm] + Tryptophanyl-Alanyl-Proline [cytoplasm]
   Genes: Slc15a1

5834. Transport of TrpAlaPro, Extracellular (reversible)
   Proton [cytoplasm] + 3.36269 prot_Q14BA3 [cytoplasm] + Tryptophanyl-Alanyl-Proline [cytoplasm] → Proton [extracellular] + Tryptophanyl-Alanyl-Proline [extracellular]
   Genes: Slc15a1

5835. Transport of TrpAlaPro, Extracellular
   Proton [extracellular] + 0.257484 prot_Q8VEK9 [cytoplasm] + Tryptophanyl-Alanyl-Proline [extracellular] → Proton [cytoplasm] + Tryptophanyl-Alanyl-Proline [cytoplasm]
   Genes: Slc15a2

5836. Transport of TrpAlaPro, Extracellular (reversible)
   Proton [cytoplasm] + 0.257484 prot_Q8VEK9 [cytoplasm] + Tryptophanyl-Alanyl-Proline [cytoplasm] → Proton [extracellular] + Tryptophanyl-Alanyl-Proline [extracellular]
   Genes: Slc15a2

5837. Transport of TrpArgAla, Extracellular
   Proton [extracellular] + 3.09171 prot_Q14BA3 [cytoplasm] + Tryptophanyl-Arginyl-Alanine [extracellular] → Proton [cytoplasm] + Tryptophanyl-Arginyl-Alanine [cytoplasm]
   Genes: Slc15a1

5838. Transport of TrpArgAla, Extracellular (reversible)
   Proton [cytoplasm] + 3.09171 prot_Q14BA3 [cytoplasm] + Tryptophanyl-Arginyl-Alanine [cytoplasm] → Proton [extracellular] + Tryptophanyl-Arginyl-Alanine [extracellular]
   Genes: Slc15a1

5839. Transport of TrpArgAla, Extracellular
   Proton [extracellular] + 0.28356 prot_Q8VEK9 [cytoplasm] + Tryptophanyl-Arginyl-Alanine [extracellular] → Proton [cytoplasm] + Tryptophanyl-Arginyl-Alanine [cytoplasm]
   Genes: Slc15a2

5840. Transport of TrpArgAla, Extracellular (reversible)
   Proton [cytoplasm] + 0.28356 prot_Q8VEK9 [cytoplasm] + Tryptophanyl-Arginyl-Alanine [cytoplasm] → Proton [extracellular] + Tryptophanyl-Arginyl-Alanine [extracellular]
   Genes: Slc15a2

5841. Transport of TrpAspAsp, Extracellular
   Proton [extracellular] + 2.35993 prot_Q14BA3 [cytoplasm] + Tryptophanyl-Aspartyl-Aspartate [extracellular] → Proton [cytoplasm] + Tryptophanyl-Aspartyl-Aspartate [cytoplasm]
   Genes: Slc15a1

5842. Transport of TrpAspAsp, Extracellular (reversible)
   Proton [cytoplasm] + 2.35993 prot_Q14BA3 [cytoplasm] + Tryptophanyl-Aspartyl-Aspartate [cytoplasm] → Proton [extracellular] + Tryptophanyl-Aspartyl-Aspartate [extracellular]
   Genes: Slc15a1

5843. Transport of TrpAspAsp, Extracellular
   Proton [extracellular] + 0.815631 prot_Q8VEK9 [cytoplasm] + Tryptophanyl-Aspartyl-Aspartate [extracellular] → Proton [cytoplasm] + Tryptophanyl-Aspartyl-Aspartate [cytoplasm]
   Genes: Slc15a2

5844. Transport of TrpAspAsp, Extracellular (reversible)
   Proton [cytoplasm] + 0.815631 prot_Q8VEK9 [cytoplasm] + Tryptophanyl-Aspartyl-Aspartate [cytoplasm] → Proton [extracellular] + Tryptophanyl-Aspartyl-Aspartate [extracellular]
   Genes: Slc15a2

5845. Transport of TrpGlnGln, Extracellular
   Proton [extracellular] + 2.5565 prot_Q14BA3 [cytoplasm] + Tryptophanyl-Glutaminyl-Glutamine [extracellular] → Proton [cytoplasm] + Tryptophanyl-Glutaminyl-Glutamine [cytoplasm]
   Genes: Slc15a1

5846. Transport of TrpGlnGln, Extracellular (reversible)
   Proton [cytoplasm] + 2.5565 prot_Q14BA3 [cytoplasm] + Tryptophanyl-Glutaminyl-Glutamine [cytoplasm] → Proton [extracellular] + Tryptophanyl-Glutaminyl-Glutamine [extracellular]
   Genes: Slc15a1

5847. Transport of TrpGlnGln, Extracellular
   Proton [extracellular] + 0.181266 prot_Q8VEK9 [cytoplasm] + Tryptophanyl-Glutaminyl-Glutamine [extracellular] → Proton [cytoplasm] + Tryptophanyl-Glutaminyl-Glutamine [cytoplasm]
   Genes: Slc15a2

5848. Transport of TrpGlnGln, Extracellular (reversible)
   Proton [cytoplasm] + 0.181266 prot_Q8VEK9 [cytoplasm] + Tryptophanyl-Glutaminyl-Glutamine [cytoplasm] → Proton [extracellular] + Tryptophanyl-Glutaminyl-Glutamine [extracellular]
   Genes: Slc15a2

5849. Transport of TrpGluGly, Extracellular
   Proton [extracellular] + 2.99164 prot_Q14BA3 [cytoplasm] + Tryptophanyl-Glutamyl-Glycine [extracellular] → Proton [cytoplasm] + Tryptophanyl-Glutamyl-Glycine [cytoplasm]
   Genes: Slc15a1

5850. Transport of TrpGluGly, Extracellular (reversible)
   Proton [cytoplasm] + 2.99164 prot_Q14BA3 [cytoplasm] + Tryptophanyl-Glutamyl-Glycine [cytoplasm] → Proton [extracellular] + Tryptophanyl-Glutamyl-Glycine [extracellular]
   Genes: Slc15a1

5851. Transport of TrpGluGly, Extracellular
   Proton [extracellular] + 0.278571 prot_Q8VEK9 [cytoplasm] + Tryptophanyl-Glutamyl-Glycine [extracellular] → Proton [cytoplasm] + Tryptophanyl-Glutamyl-Glycine [cytoplasm]
   Genes: Slc15a2

5852. Transport of TrpGluGly, Extracellular (reversible)
   Proton [cytoplasm] + 0.278571 prot_Q8VEK9 [cytoplasm] + Tryptophanyl-Glutamyl-Glycine [cytoplasm] → Proton [extracellular] + Tryptophanyl-Glutamyl-Glycine [extracellular]
   Genes: Slc15a2

5853. Transport of TrpGluLeu, Extracellular
   Proton [extracellular] + 3.4002 prot_Q14BA3 [cytoplasm] + Tryptophanyl-Glutamyl-Leucine [extracellular] → Proton [cytoplasm] + Tryptophanyl-Glutamyl-Leucine [cytoplasm]
   Genes: Slc15a1

5854. Transport of TrpGluLeu, Extracellular (reversible)
   Proton [cytoplasm] + 3.4002 prot_Q14BA3 [cytoplasm] + Tryptophanyl-Glutamyl-Leucine [cytoplasm] → Proton [extracellular] + Tryptophanyl-Glutamyl-Leucine [extracellular]
   Genes: Slc15a1

5855. Transport of TrpGluLeu, Extracellular
   Proton [extracellular] + 0.306914 prot_Q8VEK9 [cytoplasm] + Tryptophanyl-Glutamyl-Leucine [extracellular] → Proton [cytoplasm] + Tryptophanyl-Glutamyl-Leucine [cytoplasm]
   Genes: Slc15a2

5856. Transport of TrpGluLeu, Extracellular (reversible)
   Proton [cytoplasm] + 0.306914 prot_Q8VEK9 [cytoplasm] + Tryptophanyl-Glutamyl-Leucine [cytoplasm] → Proton [extracellular] + Tryptophanyl-Glutamyl-Leucine [extracellular]
   Genes: Slc15a2

5857. Transport of TrpGluPro, Extracellular
   Proton [extracellular] + 3.91561 prot_Q14BA3 [cytoplasm] + Tryptophanyl-Glutamyl-Proline [extracellular] → Proton [cytoplasm] + Tryptophanyl-Glutamyl-Proline [cytoplasm]
   Genes: Slc15a1

5858. Transport of TrpGluPro, Extracellular (reversible)
   Proton [cytoplasm] + 3.91561 prot_Q14BA3 [cytoplasm] + Tryptophanyl-Glutamyl-Proline [cytoplasm] → Proton [extracellular] + Tryptophanyl-Glutamyl-Proline [extracellular]
   Genes: Slc15a1

5859. Transport of TrpGluPro, Extracellular
   Proton [extracellular] + 0.308581 prot_Q8VEK9 [cytoplasm] + Tryptophanyl-Glutamyl-Proline [extracellular] → Proton [cytoplasm] + Tryptophanyl-Glutamyl-Proline [cytoplasm]
   Genes: Slc15a2

5860. Transport of TrpGluPro, Extracellular (reversible)
   Proton [cytoplasm] + 0.308581 prot_Q8VEK9 [cytoplasm] + Tryptophanyl-Glutamyl-Proline [cytoplasm] → Proton [extracellular] + Tryptophanyl-Glutamyl-Proline [extracellular]
   Genes: Slc15a2

5861. Transport of TrpGlutyr, Extracellular
   Proton [extracellular] + 3.39682 prot_Q14BA3 [cytoplasm] + Tryptophanyl-Glutamyl-Tyrosine [extracellular] → Proton [cytoplasm] + Tryptophanyl-Glutamyl-Tyrosine [cytoplasm]
   Genes: Slc15a1

5862. Transport of TrpGlutyr, Extracellular (reversible)
   Proton [cytoplasm] + 3.39682 prot_Q14BA3 [cytoplasm] + Tryptophanyl-Glutamyl-Tyrosine [cytoplasm] → Proton [extracellular] + Tryptophanyl-Glutamyl-Tyrosine [extracellular]
   Genes: Slc15a1

5863. Transport of TrpGlutyr, Extracellular
   Proton [extracellular] + 0.37048 prot_Q8VEK9 [cytoplasm] + Tryptophanyl-Glutamyl-Tyrosine [extracellular] → Proton [cytoplasm] + Tryptophanyl-Glutamyl-Tyrosine [cytoplasm]
   Genes: Slc15a2

5864. Transport of TrpGlutyr, Extracellular (reversible)
   Proton [cytoplasm] + 0.37048 prot_Q8VEK9 [cytoplasm] + Tryptophanyl-Glutamyl-Tyrosine [cytoplasm] → Proton [extracellular] + Tryptophanyl-Glutamyl-Tyrosine [extracellular]
   Genes: Slc15a2

5865. Transport of TrpGlyAsp, Extracellular
   Proton [extracellular] + 2.35993 prot_Q14BA3 [cytoplasm] + Tryptophanyl-Glycyl-Aspartate [extracellular] → Proton [cytoplasm] + Tryptophanyl-Glycyl-Aspartate [cytoplasm]
   Genes: Slc15a1

5866. Transport of TrpGlyAsp, Extracellular (reversible)
   Proton [cytoplasm] + 2.35993 prot_Q14BA3 [cytoplasm] + Tryptophanyl-Glycyl-Aspartate [cytoplasm] → Proton [extracellular] + Tryptophanyl-Glycyl-Aspartate [extracellular]
   Genes: Slc15a1

5867. Transport of TrpGlyAsp, Extracellular
   Proton [extracellular] + 0.815631 prot_Q8VEK9 [cytoplasm] + Tryptophanyl-Glycyl-Aspartate [extracellular] → Proton [cytoplasm] + Tryptophanyl-Glycyl-Aspartate [cytoplasm]
   Genes: Slc15a2

5868. Transport of TrpGlyAsp, Extracellular (reversible)
   Proton [cytoplasm] + 0.815631 prot_Q8VEK9 [cytoplasm] + Tryptophanyl-Glycyl-Aspartate [cytoplasm] → Proton [extracellular] + Tryptophanyl-Glycyl-Aspartate [extracellular]
   Genes: Slc15a2

5869. Transport of TrpGlyLeu, Extracellular
   Proton [extracellular] + 1.63281 prot_Q14BA3 [cytoplasm] + Tryptophanyl-Glycyl-Leucine [extracellular] → Proton [cytoplasm] + Tryptophanyl-Glycyl-Leucine [cytoplasm]
   Genes: Slc15a1

5870. Transport of TrpGlyLeu, Extracellular (reversible)
   Proton [cytoplasm] + 1.63281 prot_Q14BA3 [cytoplasm] + Tryptophanyl-Glycyl-Leucine [cytoplasm] → Proton [extracellular] + Tryptophanyl-Glycyl-Leucine [extracellular]
   Genes: Slc15a1

5871. Transport of TrpGlyLeu, Extracellular
   Proton [extracellular] + 0.141586 prot_Q8VEK9 [cytoplasm] + Tryptophanyl-Glycyl-Leucine [extracellular] → Proton [cytoplasm] + Tryptophanyl-Glycyl-Leucine [cytoplasm]
   Genes: Slc15a2

5872. Transport of TrpGlyLeu, Extracellular (reversible)
   Proton [cytoplasm] + 0.141586 prot_Q8VEK9 [cytoplasm] + Tryptophanyl-Glycyl-Leucine [cytoplasm] → Proton [extracellular] + Tryptophanyl-Glycyl-Leucine [extracellular]
   Genes: Slc15a2

5873. Transport of TrpGlyPhe, Extracellular
   Proton [extracellular] + 1.57277 prot_Q14BA3 [cytoplasm] + Tryptophanyl-Glycyl-Phenylalanine [extracellular] → Proton [cytoplasm] + Tryptophanyl-Glycyl-Phenylalanine [cytoplasm]
   Genes: Slc15a1

5874. Transport of TrpGlyPhe, Extracellular (reversible)
   Proton [cytoplasm] + 1.57277 prot_Q14BA3 [cytoplasm] + Tryptophanyl-Glycyl-Phenylalanine [cytoplasm] → Proton [extracellular] + Tryptophanyl-Glycyl-Phenylalanine [extracellular]
   Genes: Slc15a1

5875. Transport of TrpGlyPhe, Extracellular
   Proton [extracellular] + 0.154741 prot_Q8VEK9 [cytoplasm] + Tryptophanyl-Glycyl-Phenylalanine [extracellular] → Proton [cytoplasm] + Tryptophanyl-Glycyl-Phenylalanine [cytoplasm]
   Genes: Slc15a2

5876. Transport of TrpGlyPhe, Extracellular (reversible)
   Proton [cytoplasm] + 0.154741 prot_Q8VEK9 [cytoplasm] + Tryptophanyl-Glycyl-Phenylalanine [cytoplasm] → Proton [extracellular] + Tryptophanyl-Glycyl-Phenylalanine [extracellular]
   Genes: Slc15a2

5877. Transport of TrpGlyVal, Extracellular
   Proton [extracellular] + 2.10811 prot_Q14BA3 [cytoplasm] + Tryptophanyl-Glycyl-Valine [extracellular] → Proton [cytoplasm] + Tryptophanyl-Glycyl-Valine [cytoplasm]
   Genes: Slc15a1

5878. Transport of TrpGlyVal, Extracellular (reversible)
   Proton [cytoplasm] + 2.10811 prot_Q14BA3 [cytoplasm] + Tryptophanyl-Glycyl-Valine [cytoplasm] → Proton [extracellular] + Tryptophanyl-Glycyl-Valine [extracellular]
   Genes: Slc15a1

5879. Transport of TrpGlyVal, Extracellular
   Proton [extracellular] + 0.187466 prot_Q8VEK9 [cytoplasm] + Tryptophanyl-Glycyl-Valine [extracellular] → Proton [cytoplasm] + Tryptophanyl-Glycyl-Valine [cytoplasm]
   Genes: Slc15a2

5880. Transport of TrpGlyVal, Extracellular (reversible)
   Proton [cytoplasm] + 0.187466 prot_Q8VEK9 [cytoplasm] + Tryptophanyl-Glycyl-Valine [cytoplasm] → Proton [extracellular] + Tryptophanyl-Glycyl-Valine [extracellular]
   Genes: Slc15a2

5881. Transport of TrpHisMet, Extracellular
   Proton [extracellular] + 3.61641 prot_Q14BA3 [cytoplasm] + Tryptophanyl-Histidyl-Methionine [extracellular] → Proton [cytoplasm] + Tryptophanyl-Histidyl-Methionine [cytoplasm]
   Genes: Slc15a1

5882. Transport of TrpHisMet, Extracellular (reversible)
   Proton [cytoplasm] + 3.61641 prot_Q14BA3 [cytoplasm] + Tryptophanyl-Histidyl-Methionine [cytoplasm] → Proton [extracellular] + Tryptophanyl-Histidyl-Methionine [extracellular]
   Genes: Slc15a1

5883. Transport of TrpHisMet, Extracellular
   Proton [extracellular] + 0.192147 prot_Q8VEK9 [cytoplasm] + Tryptophanyl-Histidyl-Methionine [extracellular] → Proton [cytoplasm] + Tryptophanyl-Histidyl-Methionine [cytoplasm]
   Genes: Slc15a2

5884. Transport of TrpHisMet, Extracellular (reversible)
   Proton [cytoplasm] + 0.192147 prot_Q8VEK9 [cytoplasm] + Tryptophanyl-Histidyl-Methionine [cytoplasm] → Proton [extracellular] + Tryptophanyl-Histidyl-Methionine [extracellular]
   Genes: Slc15a2

5885. Transport of TrpIleLys, Extracellular
   Proton [extracellular] + 5.0556 prot_Q14BA3 [cytoplasm] + Tryptophanyl-Isoleucyl-Lysine [extracellular] → Proton [cytoplasm] + Tryptophanyl-Isoleucyl-Lysine [cytoplasm]
   Genes: Slc15a1

5886. Transport of TrpIleLys, Extracellular (reversible)
   Proton [cytoplasm] + 5.0556 prot_Q14BA3 [cytoplasm] + Tryptophanyl-Isoleucyl-Lysine [cytoplasm] → Proton [extracellular] + Tryptophanyl-Isoleucyl-Lysine [extracellular]
   Genes: Slc15a1

5887. Transport of TrpIleLys, Extracellular
   Proton [extracellular] + 0.494656 prot_Q8VEK9 [cytoplasm] + Tryptophanyl-Isoleucyl-Lysine [extracellular] → Proton [cytoplasm] + Tryptophanyl-Isoleucyl-Lysine [cytoplasm]
   Genes: Slc15a2

5888. Transport of TrpIleLys, Extracellular (reversible)
   Proton [cytoplasm] + 0.494656 prot_Q8VEK9 [cytoplasm] + Tryptophanyl-Isoleucyl-Lysine [cytoplasm] → Proton [extracellular] + Tryptophanyl-Isoleucyl-Lysine [extracellular]
   Genes: Slc15a2

5889. Transport of TrpIleTrp, Extracellular
   Proton [extracellular] + 6.14753 prot_Q14BA3 [cytoplasm] + Tryptophanyl-Isoleucyl-Tryptophan [extracellular] → Proton [cytoplasm] + Tryptophanyl-Isoleucyl-Tryptophan [cytoplasm]
   Genes: Slc15a1

5890. Transport of TrpIleTrp, Extracellular (reversible)
   Proton [cytoplasm] + 6.14753 prot_Q14BA3 [cytoplasm] + Tryptophanyl-Isoleucyl-Tryptophan [cytoplasm] → Proton [extracellular] + Tryptophanyl-Isoleucyl-Tryptophan [extracellular]
   Genes: Slc15a1

5891. Transport of TrpIleTrp, Extracellular
   Proton [extracellular] + 0.795811 prot_Q8VEK9 [cytoplasm] + Tryptophanyl-Isoleucyl-Tryptophan [extracellular] → Proton [cytoplasm] + Tryptophanyl-Isoleucyl-Tryptophan [cytoplasm]
   Genes: Slc15a2

5892. Transport of TrpIleTrp, Extracellular (reversible)
   Proton [cytoplasm] + 0.795811 prot_Q8VEK9 [cytoplasm] + Tryptophanyl-Isoleucyl-Tryptophan [cytoplasm] → Proton [extracellular] + Tryptophanyl-Isoleucyl-Tryptophan [extracellular]
   Genes: Slc15a2

5893. Transport of TrpLeuVal, Extracellular
   Proton [extracellular] + 4.1848 prot_Q14BA3 [cytoplasm] + Tryptophanyl-Leucyl-Valine [extracellular] → Proton [cytoplasm] + Tryptophanyl-Leucyl-Valine [cytoplasm]
   Genes: Slc15a1

5894. Transport of TrpLeuVal, Extracellular (reversible)
   Proton [cytoplasm] + 4.1848 prot_Q14BA3 [cytoplasm] + Tryptophanyl-Leucyl-Valine [cytoplasm] → Proton [extracellular] + Tryptophanyl-Leucyl-Valine [extracellular]
   Genes: Slc15a1

5895. Transport of TrpLeuVal, Extracellular
   Proton [extracellular] + 0.400008 prot_Q8VEK9 [cytoplasm] + Tryptophanyl-Leucyl-Valine [extracellular] → Proton [cytoplasm] + Tryptophanyl-Leucyl-Valine [cytoplasm]
   Genes: Slc15a2

5896. Transport of TrpLeuVal, Extracellular (reversible)
   Proton [cytoplasm] + 0.400008 prot_Q8VEK9 [cytoplasm] + Tryptophanyl-Leucyl-Valine [cytoplasm] → Proton [extracellular] + Tryptophanyl-Leucyl-Valine [extracellular]
   Genes: Slc15a2

5897. Transport of TrpLys, Extracellular
   Proton [extracellular] + 4.11295 prot_Q14BA3 [cytoplasm] + Tryptophanyl-Lysine [extracellular] → Proton [cytoplasm] + Tryptophanyl-Lysine [cytoplasm]
   Genes: Slc15a1

5898. Transport of TrpLys, Extracellular (reversible)
   Proton [cytoplasm] + 4.11295 prot_Q14BA3 [cytoplasm] + Tryptophanyl-Lysine [cytoplasm] → Proton [extracellular] + Tryptophanyl-Lysine [extracellular]
   Genes: Slc15a1

5899. Transport of TrpLys, Extracellular
   Proton [extracellular] + 0.213778 prot_Q8VEK9 [cytoplasm] + Tryptophanyl-Lysine [extracellular] → Proton [cytoplasm] + Tryptophanyl-Lysine [cytoplasm]
   Genes: Slc15a2

5900. Transport of TrpLys, Extracellular (reversible)
   Proton [cytoplasm] + 0.213778 prot_Q8VEK9 [cytoplasm] + Tryptophanyl-Lysine [cytoplasm] → Proton [extracellular] + Tryptophanyl-Lysine [extracellular]
   Genes: Slc15a2

5901. Transport of TrpMetArg, Extracellular
   Proton [extracellular] + 2.8593 prot_Q14BA3 [cytoplasm] + Tryptophanyl-Methionyl-Arginine [extracellular] → Proton [cytoplasm] + Tryptophanyl-Methionyl-Arginine [cytoplasm]
   Genes: Slc15a1

5902. Transport of TrpMetArg, Extracellular (reversible)
   Proton [cytoplasm] + 2.8593 prot_Q14BA3 [cytoplasm] + Tryptophanyl-Methionyl-Arginine [cytoplasm] → Proton [extracellular] + Tryptophanyl-Methionyl-Arginine [extracellular]
   Genes: Slc15a1

5903. Transport of TrpMetArg, Extracellular
   Proton [extracellular] + 0.228351 prot_Q8VEK9 [cytoplasm] + Tryptophanyl-Methionyl-Arginine [extracellular] → Proton [cytoplasm] + Tryptophanyl-Methionyl-Arginine [cytoplasm]
   Genes: Slc15a2

5904. Transport of TrpMetArg, Extracellular (reversible)
   Proton [cytoplasm] + 0.228351 prot_Q8VEK9 [cytoplasm] + Tryptophanyl-Methionyl-Arginine [cytoplasm] → Proton [extracellular] + Tryptophanyl-Methionyl-Arginine [extracellular]
   Genes: Slc15a2

5905. Transport of TrpMetVal, Extracellular
   Proton [extracellular] + 3.67865 prot_Q14BA3 [cytoplasm] + Tryptophanyl-Methionyl-Valine [extracellular] → Proton [cytoplasm] + Tryptophanyl-Methionyl-Valine [cytoplasm]
   Genes: Slc15a1

5906. Transport of TrpMetVal, Extracellular (reversible)
   Proton [cytoplasm] + 3.67865 prot_Q14BA3 [cytoplasm] + Tryptophanyl-Methionyl-Valine [cytoplasm] → Proton [extracellular] + Tryptophanyl-Methionyl-Valine [extracellular]
   Genes: Slc15a1

5907. Transport of TrpMetVal, Extracellular
   Proton [extracellular] + 0.311161 prot_Q8VEK9 [cytoplasm] + Tryptophanyl-Methionyl-Valine [extracellular] → Proton [cytoplasm] + Tryptophanyl-Methionyl-Valine [cytoplasm]
   Genes: Slc15a2

5908. Transport of TrpMetVal, Extracellular (reversible)
   Proton [cytoplasm] + 0.311161 prot_Q8VEK9 [cytoplasm] + Tryptophanyl-Methionyl-Valine [cytoplasm] → Proton [extracellular] + Tryptophanyl-Methionyl-Valine [extracellular]
   Genes: Slc15a2

5909. Transport of TrpPhe, Extracellular
   Proton [extracellular] + 2.50908 prot_Q14BA3 [cytoplasm] + Tryptophanyl-Phenylalanine [extracellular] → Proton [cytoplasm] + Tryptophanyl-Phenylalanine [cytoplasm]
   Genes: Slc15a1

5910. Transport of TrpPhe, Extracellular (reversible)
   Proton [cytoplasm] + 2.50908 prot_Q14BA3 [cytoplasm] + Tryptophanyl-Phenylalanine [cytoplasm] → Proton [extracellular] + Tryptophanyl-Phenylalanine [extracellular]
   Genes: Slc15a1

5911. Transport of TrpPhe, Extracellular
   Proton [extracellular] + 0.230509 prot_Q8VEK9 [cytoplasm] + Tryptophanyl-Phenylalanine [extracellular] → Proton [cytoplasm] + Tryptophanyl-Phenylalanine [cytoplasm]
   Genes: Slc15a2

5912. Transport of TrpPhe, Extracellular (reversible)
   Proton [cytoplasm] + 0.230509 prot_Q8VEK9 [cytoplasm] + Tryptophanyl-Phenylalanine [cytoplasm] → Proton [extracellular] + Tryptophanyl-Phenylalanine [extracellular]
   Genes: Slc15a2

5913. Transport of TrpProGly, Extracellular
   Proton [extracellular] + 2.77241 prot_Q14BA3 [cytoplasm] + Tryptophanyl-Prolyl-Glycine [extracellular] → Proton [cytoplasm] + Tryptophanyl-Prolyl-Glycine [cytoplasm]
   Genes: Slc15a1

5914. Transport of TrpProGly, Extracellular (reversible)
   Proton [cytoplasm] + 2.77241 prot_Q14BA3 [cytoplasm] + Tryptophanyl-Prolyl-Glycine [cytoplasm] → Proton [extracellular] + Tryptophanyl-Prolyl-Glycine [extracellular]
   Genes: Slc15a1

5915. Transport of TrpProGly, Extracellular
   Proton [extracellular] + 0.18772 prot_Q8VEK9 [cytoplasm] + Tryptophanyl-Prolyl-Glycine [extracellular] → Proton [cytoplasm] + Tryptophanyl-Prolyl-Glycine [cytoplasm]
   Genes: Slc15a2

5916. Transport of TrpProGly, Extracellular (reversible)
   Proton [cytoplasm] + 0.18772 prot_Q8VEK9 [cytoplasm] + Tryptophanyl-Prolyl-Glycine [cytoplasm] → Proton [extracellular] + Tryptophanyl-Prolyl-Glycine [extracellular]
   Genes: Slc15a2

5917. Transport of TrpProLeu, Extracellular
   Proton [extracellular] + 3.61647 prot_Q14BA3 [cytoplasm] + Tryptophanyl-Prolyl-Leucine [extracellular] → Proton [cytoplasm] + Tryptophanyl-Prolyl-Leucine [cytoplasm]
   Genes: Slc15a1

5918. Transport of TrpProLeu, Extracellular (reversible)
   Proton [cytoplasm] + 3.61647 prot_Q14BA3 [cytoplasm] + Tryptophanyl-Prolyl-Leucine [cytoplasm] → Proton [extracellular] + Tryptophanyl-Prolyl-Leucine [extracellular]
   Genes: Slc15a1

5919. Transport of TrpProLeu, Extracellular
   Proton [extracellular] + 0.266282 prot_Q8VEK9 [cytoplasm] + Tryptophanyl-Prolyl-Leucine [extracellular] → Proton [cytoplasm] + Tryptophanyl-Prolyl-Leucine [cytoplasm]
   Genes: Slc15a2

5920. Transport of TrpProLeu, Extracellular (reversible)
   Proton [cytoplasm] + 0.266282 prot_Q8VEK9 [cytoplasm] + Tryptophanyl-Prolyl-Leucine [cytoplasm] → Proton [extracellular] + Tryptophanyl-Prolyl-Leucine [extracellular]
   Genes: Slc15a2

5921. Transport of TrpProVal, Extracellular
   Proton [extracellular] + 4.46104 prot_Q14BA3 [cytoplasm] + Tryptophanyl-Prolyl-Valine [extracellular] → Proton [cytoplasm] + Tryptophanyl-Prolyl-Valine [cytoplasm]
   Genes: Slc15a1

5922. Transport of TrpProVal, Extracellular (reversible)
   Proton [cytoplasm] + 4.46104 prot_Q14BA3 [cytoplasm] + Tryptophanyl-Prolyl-Valine [cytoplasm] → Proton [extracellular] + Tryptophanyl-Prolyl-Valine [extracellular]
   Genes: Slc15a1

5923. Transport of TrpProVal, Extracellular
   Proton [extracellular] + 0.291436 prot_Q8VEK9 [cytoplasm] + Tryptophanyl-Prolyl-Valine [extracellular] → Proton [cytoplasm] + Tryptophanyl-Prolyl-Valine [cytoplasm]
   Genes: Slc15a2

5924. Transport of TrpProVal, Extracellular (reversible)
   Proton [cytoplasm] + 0.291436 prot_Q8VEK9 [cytoplasm] + Tryptophanyl-Prolyl-Valine [cytoplasm] → Proton [extracellular] + Tryptophanyl-Prolyl-Valine [extracellular]
   Genes: Slc15a2

5925. Transport of TrpSertyr, Extracellular
   Proton [extracellular] + 3.53447 prot_Q14BA3 [cytoplasm] + Tryptophanyl-Seryl-Tyrosine [extracellular] → Proton [cytoplasm] + Tryptophanyl-Seryl-Tyrosine [cytoplasm]
   Genes: Slc15a1

5926. Transport of TrpSertyr, Extracellular (reversible)
   Proton [cytoplasm] + 3.53447 prot_Q14BA3 [cytoplasm] + Tryptophanyl-Seryl-Tyrosine [cytoplasm] → Proton [extracellular] + Tryptophanyl-Seryl-Tyrosine [extracellular]
   Genes: Slc15a1

5927. Transport of TrpSertyr, Extracellular
   Proton [extracellular] + 0.389095 prot_Q8VEK9 [cytoplasm] + Tryptophanyl-Seryl-Tyrosine [extracellular] → Proton [cytoplasm] + Tryptophanyl-Seryl-Tyrosine [cytoplasm]
   Genes: Slc15a2

5928. Transport of TrpSertyr, Extracellular (reversible)
   Proton [cytoplasm] + 0.389095 prot_Q8VEK9 [cytoplasm] + Tryptophanyl-Seryl-Tyrosine [cytoplasm] → Proton [extracellular] + Tryptophanyl-Seryl-Tyrosine [extracellular]
   Genes: Slc15a2

5929. Transport of TrpThrGlu, Extracellular
   Proton [extracellular] + 2.35993 prot_Q14BA3 [cytoplasm] + Tryptophanyl-Threonyl-Glutamate [extracellular] → Proton [cytoplasm] + Tryptophanyl-Threonyl-Glutamate [cytoplasm]
   Genes: Slc15a1

5930. Transport of TrpThrGlu, Extracellular (reversible)
   Proton [cytoplasm] + 2.35993 prot_Q14BA3 [cytoplasm] + Tryptophanyl-Threonyl-Glutamate [cytoplasm] → Proton [extracellular] + Tryptophanyl-Threonyl-Glutamate [extracellular]
   Genes: Slc15a1

5931. Transport of TrpThrGlu, Extracellular
   Proton [extracellular] + 0.815631 prot_Q8VEK9 [cytoplasm] + Tryptophanyl-Threonyl-Glutamate [extracellular] → Proton [cytoplasm] + Tryptophanyl-Threonyl-Glutamate [cytoplasm]
   Genes: Slc15a2

5932. Transport of TrpThrGlu, Extracellular (reversible)
   Proton [cytoplasm] + 0.815631 prot_Q8VEK9 [cytoplasm] + Tryptophanyl-Threonyl-Glutamate [cytoplasm] → Proton [extracellular] + Tryptophanyl-Threonyl-Glutamate [extracellular]
   Genes: Slc15a2

5933. Transport of TrpThrIle, Extracellular
   Proton [extracellular] + 4.8234 prot_Q14BA3 [cytoplasm] + Tryptophanyl-Threonyl-Isoleucine [extracellular] → Proton [cytoplasm] + Tryptophanyl-Threonyl-Isoleucine [cytoplasm]
   Genes: Slc15a1

5934. Transport of TrpThrIle, Extracellular (reversible)
   Proton [cytoplasm] + 4.8234 prot_Q14BA3 [cytoplasm] + Tryptophanyl-Threonyl-Isoleucine [cytoplasm] → Proton [extracellular] + Tryptophanyl-Threonyl-Isoleucine [extracellular]
   Genes: Slc15a1

5935. Transport of TrpThrIle, Extracellular
   Proton [extracellular] + 0.379967 prot_Q8VEK9 [cytoplasm] + Tryptophanyl-Threonyl-Isoleucine [extracellular] → Proton [cytoplasm] + Tryptophanyl-Threonyl-Isoleucine [cytoplasm]
   Genes: Slc15a2

5936. Transport of TrpThrIle, Extracellular (reversible)
   Proton [cytoplasm] + 0.379967 prot_Q8VEK9 [cytoplasm] + Tryptophanyl-Threonyl-Isoleucine [cytoplasm] → Proton [extracellular] + Tryptophanyl-Threonyl-Isoleucine [extracellular]
   Genes: Slc15a2

5937. Transport of TrpThrtyr, Extracellular
   Proton [extracellular] + 3.42932 prot_Q14BA3 [cytoplasm] + Tryptophanyl-Threonyl-Tyrosine [extracellular] → Proton [cytoplasm] + Tryptophanyl-Threonyl-Tyrosine [cytoplasm]
   Genes: Slc15a1

5938. Transport of TrpThrtyr, Extracellular (reversible)
   Proton [cytoplasm] + 3.42932 prot_Q14BA3 [cytoplasm] + Tryptophanyl-Threonyl-Tyrosine [cytoplasm] → Proton [extracellular] + Tryptophanyl-Threonyl-Tyrosine [extracellular]
   Genes: Slc15a1

5939. Transport of TrpThrtyr, Extracellular
   Proton [extracellular] + 0.311304 prot_Q8VEK9 [cytoplasm] + Tryptophanyl-Threonyl-Tyrosine [extracellular] → Proton [cytoplasm] + Tryptophanyl-Threonyl-Tyrosine [cytoplasm]
   Genes: Slc15a2

5940. Transport of TrpThrtyr, Extracellular (reversible)
   Proton [cytoplasm] + 0.311304 prot_Q8VEK9 [cytoplasm] + Tryptophanyl-Threonyl-Tyrosine [cytoplasm] → Proton [extracellular] + Tryptophanyl-Threonyl-Tyrosine [extracellular]
   Genes: Slc15a2

5941. Transport of TrptyrGln, Extracellular
   Proton [extracellular] + 2.36648 prot_Q14BA3 [cytoplasm] + Tryptophanyl-Tyrosyl-Glutamine [extracellular] → Proton [cytoplasm] + Tryptophanyl-Tyrosyl-Glutamine [cytoplasm]
   Genes: Slc15a1

5942. Transport of TrptyrGln, Extracellular (reversible)
   Proton [cytoplasm] + 2.36648 prot_Q14BA3 [cytoplasm] + Tryptophanyl-Tyrosyl-Glutamine [cytoplasm] → Proton [extracellular] + Tryptophanyl-Tyrosyl-Glutamine [extracellular]
   Genes: Slc15a1

5943. Transport of TrptyrGln, Extracellular
   Proton [extracellular] + 0.156507 prot_Q8VEK9 [cytoplasm] + Tryptophanyl-Tyrosyl-Glutamine [extracellular] → Proton [cytoplasm] + Tryptophanyl-Tyrosyl-Glutamine [cytoplasm]
   Genes: Slc15a2

5944. Transport of TrptyrGln, Extracellular (reversible)
   Proton [cytoplasm] + 0.156507 prot_Q8VEK9 [cytoplasm] + Tryptophanyl-Tyrosyl-Glutamine [cytoplasm] → Proton [extracellular] + Tryptophanyl-Tyrosyl-Glutamine [extracellular]
   Genes: Slc15a2

5945. Transport of Trptyrtyr, Extracellular
   Proton [extracellular] + 2.46292 prot_Q14BA3 [cytoplasm] + Tryptophanyl-Tyrosyl-Tyrosine [extracellular] → Proton [cytoplasm] + Tryptophanyl-Tyrosyl-Tyrosine [cytoplasm]
   Genes: Slc15a1

5946. Transport of Trptyrtyr, Extracellular (reversible)
   Proton [cytoplasm] + 2.46292 prot_Q14BA3 [cytoplasm] + Tryptophanyl-Tyrosyl-Tyrosine [cytoplasm] → Proton [extracellular] + Tryptophanyl-Tyrosyl-Tyrosine [extracellular]
   Genes: Slc15a1

5947. Transport of Trptyrtyr, Extracellular
   Proton [extracellular] + 0.212424 prot_Q8VEK9 [cytoplasm] + Tryptophanyl-Tyrosyl-Tyrosine [extracellular] → Proton [cytoplasm] + Tryptophanyl-Tyrosyl-Tyrosine [cytoplasm]
   Genes: Slc15a2

5948. Transport of Trptyrtyr, Extracellular (reversible)
   Proton [cytoplasm] + 0.212424 prot_Q8VEK9 [cytoplasm] + Tryptophanyl-Tyrosyl-Tyrosine [cytoplasm] → Proton [extracellular] + Tryptophanyl-Tyrosyl-Tyrosine [extracellular]
   Genes: Slc15a2

5949. Transport of TrpValAsp, Extracellular
   Proton [extracellular] + 2.35993 prot_Q14BA3 [cytoplasm] + Tryptophanyl-Valyl-Aspartate [extracellular] → Proton [cytoplasm] + Tryptophanyl-Valyl-Aspartate [cytoplasm]
   Genes: Slc15a1

5950. Transport of TrpValAsp, Extracellular (reversible)
   Proton [cytoplasm] + 2.35993 prot_Q14BA3 [cytoplasm] + Tryptophanyl-Valyl-Aspartate [cytoplasm] → Proton [extracellular] + Tryptophanyl-Valyl-Aspartate [extracellular]
   Genes: Slc15a1

5951. Transport of TrpValAsp, Extracellular
   Proton [extracellular] + 0.815631 prot_Q8VEK9 [cytoplasm] + Tryptophanyl-Valyl-Aspartate [extracellular] → Proton [cytoplasm] + Tryptophanyl-Valyl-Aspartate [cytoplasm]
   Genes: Slc15a2

5952. Transport of TrpValAsp, Extracellular (reversible)
   Proton [cytoplasm] + 0.815631 prot_Q8VEK9 [cytoplasm] + Tryptophanyl-Valyl-Aspartate [cytoplasm] → Proton [extracellular] + Tryptophanyl-Valyl-Aspartate [extracellular]
   Genes: Slc15a2

5953. Tryptaminium Transport, Cytosol
   Proton [cytoplasm] + 18.0602 prot_Q8R139 [cytoplasm] + Tryptamine [cytoplasm] → Proton [extracellular] + Tryptamine [extracellular]
   Genes: Slc29a4

5954. Tryptaminium Transport, Cytosol (reversible)
   Proton [extracellular] + 18.0602 prot_Q8R139 [cytoplasm] + Tryptamine [extracellular] → Proton [cytoplasm] + Tryptamine [cytoplasm]
   Genes: Slc29a4

5955. Sulfonated testosterone transport
   Testosterone Sulfate [cytoplasm] → Testosterone Sulfate [extracellular]
   MetaNetX MNXR104958

5956. Sulfonated testosterone transport (reversible)
   Testosterone Sulfate [extracellular] → Testosterone Sulfate [cytoplasm]
   MetaNetX MNXR104958

5957. Testosterone transport
   Testosterone [extracellular] → Testosterone [cytoplasm]
   MetaNetX MNXR104959

5958. Testosterone transport (reversible)
   Testosterone [cytoplasm] → Testosterone [extracellular]
   MetaNetX MNXR104959

5959. Uptake of uptake of Hexadecanoate by the enterocytes by the enterocytes
   Adenosine Triphosphate [cytoplasm] + Coenzyme A [cytoplasm] + 0.915963 prot_standard [cytoplasm] + Tetradecanoic Acid [extracellular] → Adenosine Monophosphate [cytoplasm] + Diphosphate [cytoplasm] + Myristoyl Coenzyme A [cytoplasm]
   MetaNetX MNXR104970

5960. Fatty acid transport
   8.64349 prot_O35488 [cytoplasm] + Tetradecanoic Acid [extracellular] → Tetradecanoic Acid [cytoplasm]
   Genes: Slc27a2
   MetaNetX MNXR99092

5961. Fatty acid transport (reversible)
   8.64349 prot_O35488 [cytoplasm] + Tetradecanoic Acid [cytoplasm] → Tetradecanoic Acid [extracellular]
   Genes: Slc27a2
   MetaNetX MNXR99092

5962. ATP-binding Cassette (ABC) TCDB:3.A.1.211.1
   Adenosine Triphosphate [cytoplasm] + Water [cytoplasm] + 111.302 prot_Q8BPY1 [cytoplasm] + Tetradecanoic Acid [cytoplasm] → Adenosine Diphosphate [cytoplasm] + Proton [cytoplasm] + Orthophosphate [cytoplasm] + Tetradecanoic Acid [extracellular]
   Genes: Abca1
   MetaNetX MNXR105500

5963. Active Transport of Tetradecenoate (N-C14:1)
   Adenosine Triphosphate [cytoplasm] + Water [cytoplasm] + 9E-Tetradecenoic Acid (N-C14:1) [cytoplasm] → Adenosine Diphosphate [cytoplasm] + Proton [cytoplasm] + Orthophosphate [cytoplasm] + 9E-Tetradecenoic Acid (N-C14:1) [extracellular]

5964. Transport of Tetradecenoate (N-C14:1), Diffusion (reversible)
   9E-Tetradecenoic Acid (N-C14:1) [extracellular] → 9E-Tetradecenoic Acid (N-C14:1) [cytoplasm]

5965. Transport of Tetradecenoate (N-C14:1), Diffusion
   9E-Tetradecenoic Acid (N-C14:1) [cytoplasm] → 9E-Tetradecenoic Acid (N-C14:1) [extracellular]

5966. Transport of Tetradecanoyl Carnitine, Sodium Symport
   Sodium [cytoplasm] + Tetradecenoylcarnitine(5) [cytoplasm] → Sodium [extracellular] + Tetradecenoylcarnitine(5) [extracellular]

5967. Transport of Tetradecanoyl Carnitine, Sodium Symport (reversible)
   Sodium [extracellular] + Tetradecenoylcarnitine(5) [extracellular] → Sodium [cytoplasm] + Tetradecenoylcarnitine(5) [cytoplasm]

5968. Thromboxane A2 transport
   Thromboxane A2 [extracellular] → Thromboxane A2 [cytoplasm]
   MetaNetX MNXR104980

5969. Thromboxane A2 transport (reversible)
   Thromboxane A2 [cytoplasm] → Thromboxane A2 [extracellular]
   MetaNetX MNXR104980

5970. Tyraminium Proton Symport, Cytosol
   Proton [cytoplasm] + 10.522 prot_Q8R139 [cytoplasm] + Tyramine [cytoplasm] → Proton [extracellular] + Tyramine [extracellular]
   Genes: Slc29a4

5971. Tyraminium Proton Symport, Cytosol (reversible)
   Proton [extracellular] + 10.522 prot_Q8R139 [cytoplasm] + Tyramine [extracellular] → Proton [cytoplasm] + Tyramine [cytoplasm]
   Genes: Slc29a4

5972. Tyraminium Transport, Cytosol
   10.7085 prot_A0A3B2WB35 [cytoplasm] + Tyramine [cytoplasm] → Tyramine [extracellular]
   Genes: Slc22a1

5973. Tyraminium Transport, Cytosol (reversible)
   10.7085 prot_A0A3B2WB35 [cytoplasm] + Tyramine [extracellular] → Tyramine [cytoplasm]
   Genes: Slc22a1

5974. Tyraminium Transport, Cytosol
   5.06586 prot_O70577 [cytoplasm] + Tyramine [cytoplasm] → Tyramine [extracellular]
   Genes: Slc22a2

5975. Tyraminium Transport, Cytosol (reversible)
   5.06586 prot_O70577 [cytoplasm] + Tyramine [extracellular] → Tyramine [cytoplasm]
   Genes: Slc22a2

5976. Tyraminium Transport, Cytosol
   5.14368 prot_A0A3B2W7B3 [cytoplasm] + Tyramine [cytoplasm] → Tyramine [extracellular]
   Genes: Slc22a3

5977. Tyraminium Transport, Cytosol (reversible)
   5.14368 prot_A0A3B2W7B3 [cytoplasm] + Tyramine [extracellular] → Tyramine [cytoplasm]
   Genes: Slc22a3

5978. Transport of TyrAlaPhe, Extracellular
   Proton [extracellular] + 2.35993 prot_Q14BA3 [cytoplasm] + Tyrosyl-Alaninyl-Phenylalanine [extracellular] → Proton [cytoplasm] + Tyrosyl-Alaninyl-Phenylalanine [cytoplasm]
   Genes: Slc15a1

5979. Transport of TyrAlaPhe, Extracellular (reversible)
   Proton [cytoplasm] + 2.35993 prot_Q14BA3 [cytoplasm] + Tyrosyl-Alaninyl-Phenylalanine [cytoplasm] → Proton [extracellular] + Tyrosyl-Alaninyl-Phenylalanine [extracellular]
   Genes: Slc15a1

5980. Transport of TyrAlaPhe, Extracellular
   Proton [extracellular] + 0.815631 prot_Q8VEK9 [cytoplasm] + Tyrosyl-Alaninyl-Phenylalanine [extracellular] → Proton [cytoplasm] + Tyrosyl-Alaninyl-Phenylalanine [cytoplasm]
   Genes: Slc15a2

5981. Transport of TyrAlaPhe, Extracellular (reversible)
   Proton [cytoplasm] + 0.815631 prot_Q8VEK9 [cytoplasm] + Tyrosyl-Alaninyl-Phenylalanine [cytoplasm] → Proton [extracellular] + Tyrosyl-Alaninyl-Phenylalanine [extracellular]
   Genes: Slc15a2

5982. Transport of TyrAla, Extracellular
   Proton [extracellular] + 1.90204 prot_Q14BA3 [cytoplasm] + Tyrosyl-Alanine [extracellular] → Proton [cytoplasm] + Tyrosyl-Alanine [cytoplasm]
   Genes: Slc15a1

5983. Transport of TyrAla, Extracellular (reversible)
   Proton [cytoplasm] + 1.90204 prot_Q14BA3 [cytoplasm] + Tyrosyl-Alanine [cytoplasm] → Proton [extracellular] + Tyrosyl-Alanine [extracellular]
   Genes: Slc15a1

5984. Transport of TyrAla, Extracellular
   Proton [extracellular] + 0.130234 prot_Q8VEK9 [cytoplasm] + Tyrosyl-Alanine [extracellular] → Proton [cytoplasm] + Tyrosyl-Alanine [cytoplasm]
   Genes: Slc15a2

5985. Transport of TyrAla, Extracellular (reversible)
   Proton [cytoplasm] + 0.130234 prot_Q8VEK9 [cytoplasm] + Tyrosyl-Alanine [cytoplasm] → Proton [extracellular] + Tyrosyl-Alanine [extracellular]
   Genes: Slc15a2

5986. Transport of TyrArgGlu, Extracellular
   Proton [extracellular] + 2.35993 prot_Q14BA3 [cytoplasm] + Tyrosyl-Arginyl-Glutamate [extracellular] → Proton [cytoplasm] + Tyrosyl-Arginyl-Glutamate [cytoplasm]
   Genes: Slc15a1

Subsystem: Transport, extracellular